One subsystem of Listeria_monocytogenes_Finland_1988 (opencobra/cobratoolbox), a genome-scale metabolic model of Listeria monocytogenes: 3 reactions and 5 genes.

reaction | equation | compartment | EC | gene rule | PMID
dimethylallyltranstransferase | Dimethylallyl diphosphate + Isopentenyl diphosphate => Diphosphate + Geranyl diphosphate | cytosol | 2.5.1.1 | 393127.9.peg.1369 | -
geranyltranstransferase | Isopentenyl diphosphate + Geranyl diphosphate => Diphosphate + Farnesyl diphosphate | cytosol | 2.5.1.10 | 393127.9.peg.1369 | -
farnesyltranstransferase | Isopentenyl diphosphate + Farnesyl diphosphate => Diphosphate + 2-trans,6-trans,10-trans-geranylgeranyl diphosphate(3-) | cytosol | 2.5.1.29 | (393127.9.peg.2611 or 393127.9.peg.1949) or (393127.9.peg.2612 or 393127.9.peg.1947) | -

Subsystem: Cholesterol metabolism